L-arginine biosynthesis II (acetyl cycle) in an organism or community that the file does not name
Subsystem of MAGs_co_1157 (ParkinsonLab/ChickenGIT_modeling), a genome-scale metabolic model of an organism or community that the file does not name. It holds 10 reactions and 9 genes.

- H2O + 2 ATP + L-Glutamine + H2CO3 => Phosphate + 2 H+ + 2 ADP + Carbamoylphosphate + L-Glutamate in the cytosol. hydrogen-carbonate:L-glutamine amido-ligase (ADP-forming, carbamate-phosphorylating) (EC 6.3.5.5, 2.7.2.9), encoded by MAGs_co_1157_fna2_63375_60217 and MAGs_co_1157_fna2_64429_63440.
- Acetyl-CoA + L-Glutamate => H+ + CoA + N-Acetyl-L-glutamate in the cytosol. Acetyl-CoA:L-glutamate N-acetyltransferase (EC 2.3.1.1), encoded by MAGs_co_1157_fna26_16982_18073.
- ATP + N-Acetyl-L-glutamate <=> ADP + n-acetylglutamyl-phosphate in the cytosol. ATP:N-acetyl-L-glutamate 5-phosphotransferase (EC 2.7.2.8), encoded by MAGs_co_1157_fna26_18061_18939.
- Phosphate + NADP + 2-Acetamido-5-oxopentanoate <=> H+ + NADPH + n-acetylglutamyl-phosphate in the cytosol. N-acetyl-L-glutamate-5-semialdehyde:NADP+ 5-oxidoreductase (phosphrylating) (EC 1.2.1.38), encoded by MAGs_co_1157_fna26_15886_16875.
- L-Glutamate + N-Acetylornithine => N-Acetyl-L-glutamate + Ornithine in the cytosol. N2-Acetyl-L-ornithine:L-glutamate N-acetyltransferase (EC 2.3.1.35), encoded by MAGs_co_1157_fna26_16970_18073.
- Carbamoylphosphate + Ornithine => Phosphate + H+ + Citrulline in the cytosol. Carbamoyl-phosphate:L-ornithine carbamoyltransferase (EC 2.1.3.3), no gene assigned.
- ATP + L-Aspartate + Citrulline => PPi + 2 H+ + AMP + L-Argininosuccinate in the cytosol. L-Citrulline:L-aspartate ligase (AMP-forming) (EC 6.3.4.5), encoded by MAGs_co_1157_fna13_25836_24667.
- L-Argininosuccinate <=> L-Arginine + Fumarate in the cytosol. 2-(Nomega-L-arginino)succinate arginine-lyase (fumarate-forming) (EC 4.3.2.1), encoded by MAGs_co_1157_fna1_8311_9618.
- 2-Oxoglutarate + N-Acetylornithine <=> L-Glutamate + 2-Acetamido-5-oxopentanoate in the cytosol. N2-Acetyl-L-ornithine:2-oxoglutarate aminotransferase (EC 2.6.1.11, 2.6.1.69), encoded by MAGs_co_1157_fna9_49651_48599.
- 2 ATP + NH3 + H2CO3 => Phosphate + 2 H+ + 2 ADP + Carbamoylphosphate in the cytosol. rxn07456 (EC 6.3.5.5, 2.7.2.9), encoded by MAGs_co_1157_fna2_63375_60217 and MAGs_co_1157_fna2_64429_63440.

Genes: MAGs_co_1157_fna26_16982_18073, MAGs_co_1157_fna2_63375_60217, MAGs_co_1157_fna2_64429_63440, MAGs_co_1157_fna1_8311_9618, MAGs_co_1157_fna13_25836_24667, MAGs_co_1157_fna26_16970_18073, MAGs_co_1157_fna9_49651_48599, MAGs_co_1157_fna26_18061_18939, MAGs_co_1157_fna26_15886_16875